coenzyme A biosynthesis I (prokaryotic) in an organism or community that the file does not name
Subsystem of MAG1 (Sahak212/metabolic_models), a genome-scale metabolic model of an organism or community that the file does not name. It holds 5 reactions and 2 genes.

- CTP + L-Cysteine + 4-phosphopantothenate => 2 H+ + PPi + CMP + (R)-4'-Phosphopantothenoyl-L-cysteine in the cytosol. (R)-4'-Phosphopantothenate:L-cysteine ligase (EC 6.3.2.5), encoded by gnl_Prokka_MAG1_2_568198_569319. KEGG R04231; MetaNetX MNXR103119.
- H+ + (R)-4'-Phosphopantothenoyl-L-cysteine => CO2 + Phosphopantetheine in the cytosol. N-[(R)-4'-Phosphopantothenoyl]-L-cysteine carboxy-lyase (EC 4.1.1.36), encoded by gnl_Prokka_MAG1_2_568198_569319. KEGG R03269; MetaNetX MNXR103098.
- ATP + Phosphopantetheine <=> Dephospho-CoA + PPi in the cytosol. ATP:pantetheine-4'-phosphate adenylyltransferase (EC 2.7.7.3), no gene assigned. KEGG R03035; MetaNetX MNXR95892.
- ATP + Dephospho-CoA => H+ + ADP + CoA in the cytosol. ATP:dephospho-CoA 3'-phosphotransferase (EC 2.7.1.24), encoded by gnl_Prokka_MAG1_2_385088_385630. KEGG R00130; MetaNetX MNXR97762.
- ATP + L-Cysteine + 4-phosphopantothenate => 2 H+ + AMP + PPi + (R)-4'-Phosphopantothenoyl-L-cysteine in the cytosol. (R)-4'-Phosphopantothenate:L-cysteine ligase (EC 6.3.2.5), encoded by gnl_Prokka_MAG1_2_568198_569319. KEGG R04230; MetaNetX MNXR103120.

Genes: gnl_Prokka_MAG1_2_385088_385630, gnl_Prokka_MAG1_2_568198_569319